BL (cumbof/muODE): 2'-deoxy-alpha-D-ribose 1-phosphate degradation
Organism: an organism or community that the file does not name
4 reactions and 2 genes.

reaction | equation | compartment | EC | gene rule | PMID
acetaldehyde:NAD+ oxidoreductase (CoA-acetylating) | NAD + CoA + Acetaldehyde <=> H+ + NADH + Acetyl-CoA | cytosol | 1.2.1.10 | CP001095_1_2300 | -
D-Ribose 1,5-phosphomutase | Ribose 1-phosphate <=> ribose-5-phosphate | cytosol | 5.4.2.2 | CP001095_1_2245 | -
butanal:NAD+ oxidoreductase (CoA-acylating) | NAD + CoA + Butanal <=> H+ + NADH + Butyryl-CoA | cytosol | 1.2.1.10 | CP001095_1_2300 | -
D-Ribose 1,5-phosphomutase | Ribose 1-phosphate <=> alpha-D-Ribose 5-phosphate | cytosol | 5.4.2.2 | CP001095_1_2245 | -

Genes: CP001095_1_2300, CP001095_1_2245